A KEGG organism pathway
Organism: Zymomonas mobilis subsp. mobilis ZM4 (Prokaryotes > Bacteria > Alphaproteobacteria > Zymomonas)
The steps and any description are KEGG's general ones. This genome's genes are matched to them by orthology.

Reaction sequence 1 (genes listed for only part of it)
1) D-Glyceraldehyde 3-phosphate + Pyruvate <=> 1-Deoxy-D-xylulose 5-phosphate. Pyruvate + D-Glyceraldehyde 3-phosphate <=> 1-Deoxy-D-xylulose 5-phosphate + CO2 (R05636, EC 2.2.1.7). Catalysed by 1-deoxy-D-xylulose-5-phosphate synthase: ZMO1234, ZMO1598.
2) 1-Deoxy-D-xylulose 5-phosphate => 2-C-Methyl-D-erythritol 4-phosphate. 2-C-Methyl-D-erythritol 4-phosphate + NADP+ <=> 1-Deoxy-D-xylulose 5-phosphate + NADPH + H+ (R05688, EC 1.1.1.267). Catalysed by 1-deoxy-D-xylulose-5-phosphate reductoisomerase: ZMO1150.
3) 2-C-Methyl-D-erythritol 4-phosphate => 4-(Cytidine 5'-diphospho)-2-C-methyl-D-erythritol. 2-C-Methyl-D-erythritol 4-phosphate + CTP <=> 4-(Cytidine 5'-diphospho)-2-C-methyl-D-erythritol + Diphosphate (R05633, EC 2.7.7.60). Catalysed by 2-C-methyl-D-erythritol 4-phosphate cytidylyltransferase / 2-C-methyl-D-erythritol 2,4-cyclodiphosphate synthase: ZMO1128.
4) 4-(Cytidine 5'-diphospho)-2-C-methyl-D-erythritol => 2-Phospho-4-(cytidine 5'-diphospho)-2-C-methyl-D-erythritol. 4-(Cytidine 5'-diphospho)-2-C-methyl-D-erythritol + ATP <=> 2-Phospho-4-(cytidine 5'-diphospho)-2-C-methyl-D-erythritol + ADP (R05634, EC 2.7.1.148). Catalysed by 4-diphosphocytidyl-2-C-methyl-D-erythritol kinase: ZMO1182.
5) 2-Phospho-4-(cytidine 5'-diphospho)-2-C-methyl-D-erythritol => 2-C-Methyl-D-erythritol 2,4-cyclodiphosphate. 2-Phospho-4-(cytidine 5'-diphospho)-2-C-methyl-D-erythritol <=> 2-C-Methyl-D-erythritol 2,4-cyclodiphosphate + CMP (R05637, EC 4.6.1.12). Catalysed by 2-C-methyl-D-erythritol 4-phosphate cytidylyltransferase / 2-C-methyl-D-erythritol 2,4-cyclodiphosphate synthase: ZMO1128.
6) 2-C-Methyl-D-erythritol 2,4-cyclodiphosphate => 1-Hydroxy-2-methyl-2-butenyl 4-diphosphate. 2-C-Methyl-D-erythritol 2,4-cyclodiphosphate + 2 Reduced ferredoxin <=> 1-Hydroxy-2-methyl-2-butenyl 4-diphosphate + H2O + 2 Oxidized ferredoxin (R08689, EC 1.17.7.1). Catalysed by (E)-4-hydroxy-3-methylbut-2-enyl-diphosphate synthase: ZMO0180. Alternatively: 1-Hydroxy-2-methyl-2-butenyl 4-diphosphate + H2O + Oxidized flavodoxin <=> 2-C-Methyl-D-erythritol 2,4-cyclodiphosphate + Reduced flavodoxin (R10859, EC 1.17.7.3). Catalysed by (E)-4-hydroxy-3-methylbut-2-enyl-diphosphate synthase: ZMO0180.
7) 1-Hydroxy-2-methyl-2-butenyl 4-diphosphate => Isopentenyl diphosphate. 1-Hydroxy-2-methyl-2-butenyl 4-diphosphate + 2 Reduced ferredoxin + 2 H+ <=> Isopentenyl diphosphate + 2 Oxidized ferredoxin + H2O (R05884, EC 1.17.7.4). Catalysed by 4-hydroxy-3-methylbut-2-en-1-yl diphosphate reductase: ZMO0875.
8) Isopentenyl diphosphate <=> Dimethylallyl diphosphate. Reaction R01123. No gene is listed for this step.

Reaction sequence 2 (genes listed for only part of it)
1) Dimethylallyl diphosphate + Isopentenyl diphosphate => Geranyl diphosphate. Dimethylallyl diphosphate + Isopentenyl diphosphate <=> Diphosphate + Geranyl diphosphate (R01658, EC 2.5.1.1). Catalysed by farnesyl diphosphate synthase: ZMO0855.
2) Geranyl diphosphate + Isopentenyl diphosphate => trans,trans-Farnesyl diphosphate. Geranyl diphosphate + Isopentenyl diphosphate <=> Diphosphate + trans,trans-Farnesyl diphosphate (R02003, EC 2.5.1.10). Catalysed by farnesyl diphosphate synthase: ZMO0855.
3) trans,trans-Farnesyl diphosphate + Isopentenyl diphosphate => Geranylgeranyl diphosphate. Reaction R02061. No gene is listed for this step.

Further reactions
  1-Hydroxy-2-methyl-2-butenyl 4-diphosphate => Dimethylallyl diphosphate. Dimethylallyl diphosphate + 2 Oxidized ferredoxin + H2O <=> 1-Hydroxy-2-methyl-2-butenyl 4-diphosphate + 2 Reduced ferredoxin + 2 H+ (R08210, EC 1.17.7.4). Catalysed by 4-hydroxy-3-methylbut-2-en-1-yl diphosphate reductase: ZMO0875.
  trans,trans-Farnesyl diphosphate => di-trans,poly-cis-Undecaprenyl diphosphate. trans,trans-Farnesyl diphosphate + 8 Isopentenyl diphosphate <=> di-trans,poly-cis-Undecaprenyl diphosphate + 8 Diphosphate (R06447, EC 2.5.1.31). Catalysed by undecaprenyl diphosphate synthase: ZMO1152.
  trans,trans-Farnesyl diphosphate => all-trans-Octaprenyl diphosphate. trans,trans-Farnesyl diphosphate + 5 Isopentenyl diphosphate <=> all-trans-Octaprenyl diphosphate + 5 Diphosphate (R09248, EC 2.5.1.90). Catalysed by octaprenyl-diphosphate synthase: ZMO0564.

Compounds on the reference map, across all species
Pyruvate; Acetyl-CoA; D-Glyceraldehyde 3-phosphate; Isopentenyl diphosphate; Dimethylallyl diphosphate; Acetoacetyl-CoA; Geranyl diphosphate; Geranylgeranyl diphosphate; (S)-3-Hydroxy-3-methylglutaryl-CoA; (R)-Mevalonate; trans,trans-Farnesyl diphosphate; (R)-5-Phosphomevalonate; (2E,6E)-Farnesol; (R)-5-Diphosphomevalonate; all-trans-Hexaprenyl diphosphate; cis-1,4-Polyisoprene; 2-trans,6-trans-Farnesal; all-trans-Nonaprenyl diphosphate; all-trans-Octaprenyl diphosphate; all-trans-Heptaprenyl diphosphate; Protein C-terminal S-farnesyl-L-cysteine; di-trans,poly-cis-Undecaprenyl diphosphate; Protein C-terminal S-farnesyl-L-cysteine methyl ester; Phytyl diphosphate; ditrans,polycis-Polyprenyl diphosphate; Polyprenol; 2-C-Methyl-D-erythritol 4-phosphate; 4-(Cytidine 5'-diphospho)-2-C-methyl-D-erythritol; 2-Phospho-4-(cytidine 5'-diphospho)-2-C-methyl-D-erythritol; 1-Deoxy-D-xylulose 5-phosphate; 2-C-Methyl-D-erythritol 2,4-cyclodiphosphate; 1-Hydroxy-2-methyl-2-butenyl 4-diphosphate; Isoprene; 2-cis,6-trans-Farnesyl diphosphate; all-trans-Decaprenyl diphosphate; trans,octacis-Decaprenyl diphosphate; Farnesylcysteine; 2-cis,6-cis-Farnesyl diphosphate; tritrans,heptacis-Undecaprenyl diphosphate; trans,polycis-Polyprenyl diphosphate; S-Farnesyl protein; trans,trans-Farnesyl phosphate; Isopentenyl phosphate; (R)-Mevalonate 3-phosphate; (R)-Mevalonate 3,5-bisphosphate

Name of this pathway: Terpenoid backbone biosynthesis - Zymomonas mobilis subsp. mobilis ZM4
KEGG pathway zmo00900
Class: Metabolism > Metabolism of terpenoids and polyketides

Terpenoids, also known as isoprenoids, are a large class of natural products consisting of isoprene (C5) units. There are two biosynthetic pathways, the mevalonate pathway and the non-mevalonate pathway or the MEP/DOXP pathway, for the terpenoid building blocks: isopentenyl diphosphate (IPP) and dimethylallyl diphosphate (DMAPP). The action of prenyltransferases then generates higher-order building blocks: geranyl diphosphate (GPP), farsenyl diphosphate (FPP), and geranylgeranyl diphosphate (GGPP), which are the precursors of monoterpenoids (C10), sesquiterpenoids (C15), and diterpenoids (C20), respectively. Condensation of these building blocks gives rise to the precursors of sterols (C30) and carotenoids (C40). The MEP/DOXP pathway is absent in higher animals and fungi, but in green plants the MEP/DOXP and mevalonate pathways co-exist in separate cellular compartments. The MEP/DOXP pathway, operating in the plastids, is responsible for the formation of essential oil monoterpenes and linalyl acetate, some sesquiterpenes, diterpenes, and carotenoids and phytol. The mevalonate pathway, operating in the cytosol, gives rise to triterpenes, sterols, and most sesquiterpenes.

Related pathways
  Glycolysis / Gluconeogenesis; Ubiquinone and other terpenoid-quinone biosynthesis; Sesquiterpenoid and triterpenoid biosynthesis
